Shuttleworthia_0 (cgj-tang/MAMBO_MCMC_run): Phenylalanine metabolism
Organism: an organism or community that the file does not name
3 reactions and 5 genes.
The model file names no subsystems; reactions are grouped by the subsystem or pathway that their identifiers have in BiGG, VMH, KEGG or MetaCyc, so a group may be only a fragment of its pathway.

reaction | equation | compartment | EC | gene rule | PMID
(S)-3-hydroxyacyl-CoA:NAD+ oxidoreductase | NAD + (3S)-3-Hydroxyadipyl-CoA <-> NADH + H+ + 3-Oxoadipyl-CoA | cytosol_0 | 1.1.1.157, 1.1.1.35 | unknown gene and ((kb|g.2652.peg.406) or (kb|g.2652.peg.171)) | -
acetaldehyde:NAD+ oxidoreductase (CoA-acetylating) | NAD + CoA + Acetaldehyde <-> NADH + Acetyl-CoA + H+ | cytosol_0 | 1.2.1.10 | kb|g.2652.peg.1376 | -
L-Phenylalanine:2-oxoglutarate aminotransferase | 2-Oxoglutarate + L-Phenylalanine <-> L-Glutamate + Phenylpyruvate | cytosol_0 | 2.6.1.1, 2.6.1.5, 2.6.1.57 | (kb|g.2652.peg.93) or ((kb|g.2652.peg.167) and unknown gene) | -

Genes: kb|g.2652.peg.406, kb|g.2652.peg.171, kb|g.2652.peg.1376, kb|g.2652.peg.93, kb|g.2652.peg.167